Trehalose Biosynthesis I (SMP0509676)

Organism: Escherichia coli DORA_B_14
Category: Metabolite Pathway / Metabolic
Propagated by homology from SMP0002100

Summary
Trehalose is a disaccharide made of two glucose molecules that can be used as a store of energy, as well as water retention and protection from freezing at low temperatures. In this pathway, glucose-6-phosphate from the galactose metabolism pathway combines with uridine diphosphate glucose to form alpha,alpha-trehalose 6-phosphate, as well as uridine 5’-diphosphate and a hydrogen ion as byroducts in a reaction catalyzed by alpha,alpha-trehalose-phosphate synthase [UDP-forming]. Following this, alpha,alpha-trehalose 6-phosphate is converted to alpha,alpha-trehalose following the hydrolytic cleavage of its phosphate group by trehalose-phosphate phosphatase. Alpha,alpha-trehalose can then function as energy stores until it is broken down as a part of the trehalose degradation pathway when needed.

References
PMID 8045430, PMID 9097040, PMID 9278503, PMID 1310094